# Metabolic pathways - Salegentibacter sp. T436 (part 2 of 6)
KEGG pathway salt01100
Organism: Salegentibacter sp. T436 (Prokaryotes > Bacteria > Bacteroidota > Salegentibacter)
The steps and any description are KEGG's general ones. This genome's genes are matched to them by orthology.
Only part of this genome's gene assignments is listed here.

Citrate cycle, second carbon oxidation, 2-oxoglutarate => oxaloacetate (module M00011, complete in this genome):
Step 3: Enzyme N6-(dihydrolipoyl)lysine <=> Enzyme N6-(lipoyl)lysine. Enzyme N6-(dihydrolipoyl)lysine + NAD+ <=> Enzyme N6-(lipoyl)lysine + NADH + H+ (R07618, EC 1.8.1.4). Catalysed by dihydrolipoyl dehydrogenase: AO058_06265, AO058_14615, AO058_14955.
Step 4: Succinyl-CoA <=> Succinate. ATP + Succinate + CoA <=> ADP + Orthophosphate + Succinyl-CoA (R00405, EC 6.2.1.5). Catalysed by succinyl-CoA synthetase alpha subunit: AO058_11840; succinyl-CoA synthetase beta subunit: sucC (AO058_16260).
Step 5: Succinate <=> Fumarate. Quinone + Succinate <=> Hydroquinone + Fumarate (R02164, EC 1.3.5.1). Catalysed by succinate dehydrogenase flavoprotein subunit: sdhA (AO058_03020); succinate dehydrogenase iron-sulfur subunit: AO058_03015.
Step 6: Fumarate <=> (S)-Malate. (S)-Malate <=> Fumarate + H2O (R01082, EC 4.2.1.2). Catalysed by fumarate hydratase, class II: fumC (AO058_11670).
Step 7: (S)-Malate <=> Oxaloacetate. (S)-Malate + NAD+ <=> Oxaloacetate + NADH + H+ (R00342, EC 1.1.1.37). Catalysed by malate dehydrogenase: AO058_01350. Alternatively: (S)-Malate + Quinone <=> Oxaloacetate + Hydroquinone (R00361, EC 1.1.5.4). Catalysed by malate dehydrogenase (quinone): AO058_08265.

Threonine biosynthesis, aspartate => homoserine => threonine (module M00018, complete in this genome):
Step 1: L-Aspartate <=> 4-Phospho-L-aspartate. Reaction R00480 (AO058_05145, AO058_12910, AO058_10845), as in step 1 of module M00527.
Step 2: 4-Phospho-L-aspartate <=> L-Aspartate 4-semialdehyde. Reaction R02291 (AO058_03945), as in step 2 of module M00527.
Step 3: L-Aspartate 4-semialdehyde <=> L-Homoserine. L-Homoserine + NAD+ <=> L-Aspartate 4-semialdehyde + NADH + H+ (R01773, EC 1.1.1.3). Catalysed by homoserine dehydrogenase: AO058_00925; bifunctional aspartokinase / homoserine dehydrogenase 1: AO058_10845. Alternatively: L-Homoserine + NADP+ <=> L-Aspartate 4-semialdehyde + NADPH + H+ (R01775, EC 1.1.1.3). Catalysed by homoserine dehydrogenase: AO058_00925; bifunctional aspartokinase / homoserine dehydrogenase 1: AO058_10845.
Step 4: L-Homoserine <=> O-Phospho-L-homoserine. ATP + L-Homoserine <=> ADP + O-Phospho-L-homoserine (R01771, EC 2.7.1.39). Catalysed by homoserine kinase: AO058_10850.
Step 5: O-Phospho-L-homoserine <=> L-Threonine. O-Phospho-L-homoserine + H2O <=> L-Threonine + Orthophosphate (R01466, EC 4.2.3.1). Catalysed by threonine synthase: AO058_10855.

Lycopene biosynthesis, geranylgeranyl-PP => lycopene (module M00097, complete in this genome):
Step 1: Geranylgeranyl diphosphate <=> Prephytoene diphosphate. 2 Geranylgeranyl diphosphate <=> Diphosphate + Prephytoene diphosphate (R02065, EC 2.5.1.32). Catalysed by 15-cis-phytoene synthase: AO058_16780.
Step 2: Prephytoene diphosphate <=> 15-cis-Phytoene. Prephytoene diphosphate <=> Diphosphate + 15-cis-Phytoene (R04218, EC 2.5.1.32). Catalysed by 15-cis-phytoene synthase: AO058_16780.
Step 3: 15-cis-Phytoene <=> 15,9'-dicis-Phytofluene. Reaction R09653.
Step 4: 15,9'-dicis-Phytofluene <=> 9,15,9'-tricis-zeta-Carotene. Reaction R09654.
Step 5: 9,15,9'-tricis-zeta-Carotene <=> 9,9'-dicis-zeta-Carotene. Reaction R09655.
Step 6: 9,9'-dicis-zeta-Carotene <=> 7,9,9'-tricis-Neurosporene. Reaction R09656.
Step 7: 7,9,9'-tricis-Neurosporene <=> 7,9,7',9'-tetracis-Lycopene. Reaction R09658.
Step 8: 7,9,7',9'-tetracis-Lycopene <=> Lycopene. Reaction R07512.
Step 9: From the product of step 2: 15-cis-Phytoene <=> all-trans-Phytofluene. 15-cis-Phytoene + Acceptor <=> all-trans-Phytofluene + Reduced acceptor (R09692, EC 1.3.99.28, 1.3.99.29, 1.3.99.31). Catalysed by phytoene desaturase: AO058_16775.
Step 10: all-trans-Phytofluene <=> all-trans-zeta-Carotene. all-trans-Phytofluene + Acceptor <=> all-trans-zeta-Carotene + Reduced acceptor (R04787, EC 1.3.99.28, 1.3.99.29, 1.3.99.31). Catalysed by phytoene desaturase: AO058_16775.
Step 11: all-trans-zeta-Carotene <=> all-trans-Neurosporene. all-trans-zeta-Carotene + Reduced acceptor + Oxygen <=> all-trans-Neurosporene + 2 H2O + Acceptor (R04798, EC 1.3.99.26, 1.3.99.28, 1.3.99.31). Catalysed by phytoene desaturase: AO058_16775.
Step 12: all-trans-Neurosporene <=> Lycopene. all-trans-Neurosporene + Reduced acceptor + Oxygen <=> Lycopene + Acceptor + 2 H2O (R04800, EC 1.3.99.26, 1.3.99.31). Catalysed by phytoene desaturase: AO058_16775.

Guanine ribonucleotide biosynthesis, IMP => GDP,GTP (module M00050, complete in this genome):
Step 1: IMP <=> Xanthosine 5'-phosphate. IMP + NAD+ + H2O <=> Xanthosine 5'-phosphate + NADH + H+ (R01130, EC 1.1.1.205). Catalysed by IMP dehydrogenase: AO058_16825.
Step 2: Xanthosine 5'-phosphate <=> GMP. ATP + Xanthosine 5'-phosphate + Ammonia <=> AMP + Diphosphate + GMP (R01230, EC 6.3.5.2). Catalysed by GMP synthase (glutamine-hydrolysing): guaA (AO058_15445). Alternatively: ATP + Xanthosine 5'-phosphate + L-Glutamine + H2O <=> AMP + Diphosphate + GMP + L-Glutamate (R01231, EC 6.3.5.2). Catalysed by GMP synthase (glutamine-hydrolysing): guaA.
Step 3: GMP <=> GDP. ATP + GMP <=> ADP + GDP (R00332, EC 2.7.4.8). Catalysed by guanylate kinase: AO058_03560.
Step 4: GDP <=> GTP. ATP + GDP <=> ADP + GTP (R00330, EC 2.7.4.6). Catalysed by nucleoside-diphosphate kinase: AO058_16080.

Pyrimidine ribonucleotide biosynthesis, UMP => UDP/UTP,CDP/CTP (module M00052, complete in this genome):
Step 1: UMP <=> UDP. ATP + UMP <=> ADP + UDP (R00158, EC 2.7.4.22). Catalysed by uridylate kinase: pyrH (AO058_02670).
Step 2: UDP <=> UTP. ATP + UDP <=> ADP + UTP (R00156, EC 2.7.4.6). Catalysed by nucleoside-diphosphate kinase: AO058_16080.
Step 3: UTP <=> CTP. ATP + UTP + Ammonia <=> ADP + Orthophosphate + CTP (R00571, EC 6.3.4.2). Catalysed by CTP synthase: AO058_15110. Alternatively: ATP + UTP + L-Glutamine + H2O <=> ADP + Orthophosphate + CTP + L-Glutamate (R00573, EC 6.3.4.2). Catalysed by CTP synthase: AO058_15110.
Step 4: CTP <=> CDP. ATP + CDP <=> ADP + CTP (R00570, EC 2.7.4.6). Catalysed by nucleoside-diphosphate kinase: AO058_16080.

NAD biosynthesis, aspartate => quinolinate => NAD (module M00115, complete in this genome):
Step 1: L-Aspartate <=> Iminoaspartate. L-Aspartate + Oxygen <=> Iminoaspartate + Hydrogen peroxide (R00481, EC 1.4.3.16). Catalysed by L-aspartate oxidase: AO058_11265.
Step 2: Iminoaspartate <=> Quinolinate. Quinolinate + 2 H2O + Orthophosphate <=> Iminoaspartate + Glycerone phosphate (R04292, EC 2.5.1.72). Catalysed by quinolinate synthase: AO058_11260.
Step 3: Quinolinate <=> Nicotinate D-ribonucleotide. Nicotinate D-ribonucleotide + Diphosphate + CO2 <=> Quinolinate + 5-Phospho-alpha-D-ribose 1-diphosphate (R03348, EC 2.4.2.19). Catalysed by nicotinate-nucleotide pyrophosphorylase (carboxylating): AO058_13865.
Step 4: Nicotinate D-ribonucleotide <=> Deamino-NAD+. ATP + Nicotinate D-ribonucleotide <=> Diphosphate + Deamino-NAD+ (R03005, EC 2.7.7.18). Catalysed by nicotinate-nucleotide adenylyltransferase: AO058_03565.
Step 5: Deamino-NAD+ <=> NAD+. ATP + Deamino-NAD+ + Ammonia <=> AMP + Diphosphate + NAD+ (R00189, EC 6.3.1.5). Catalysed by NAD+ synthase: AO058_01520.

Pantothenate biosynthesis, valine/L-aspartate => pantothenate (module M00119, complete in this genome):
Step 1: L-Valine <=> 3-Methyl-2-oxobutanoic acid. Reaction R01214 (AO058_09085, AO058_13220), as in step 5 of module M00019.
Step 2: 3-Methyl-2-oxobutanoic acid <=> 2-Dehydropantoate. 5,10-Methylenetetrahydrofolate + 3-Methyl-2-oxobutanoic acid + H2O <=> Tetrahydrofolate + 2-Dehydropantoate (R01226, EC 2.1.2.11). Catalysed by 3-methyl-2-oxobutanoate hydroxymethyltransferase: AO058_10345.
Step 3: 2-Dehydropantoate <=> (R)-Pantoate. (R)-Pantoate + NADP+ <=> 2-Dehydropantoate + NADPH + H+ (R02472, EC 1.1.1.169). Catalysed by 2-dehydropantoate 2-reductase: AO058_02390.
Step 4: New starting compound: L-Aspartate <=> beta-Alanine. L-Aspartate <=> beta-Alanine + CO2 (R00489, EC 4.1.1.11). Catalysed by aspartate 1-decarboxylase: AO058_05260.
Step 5: (R)-Pantoate + beta-Alanine <=> Pantothenate. ATP + (R)-Pantoate + beta-Alanine <=> AMP + Diphosphate + Pantothenate (R02473, EC 6.3.2.1). Catalysed by pantoate--beta-alanine ligase: AO058_05265.

Pentose phosphate pathway, non-oxidative phase, fructose-6P => ribose-5P (module M00007, complete in this genome):
Step 1: D-Fructose 6-phosphate + D-Glyceraldehyde 3-phosphate <=> D-Erythrose 4-phosphate + D-Xylulose 5-phosphate (R01067, EC 2.2.1.1). Catalysed by transketolase: AO058_06885, AO058_06890, AO058_16705, AO058_16710, AO058_17425.
Step 2: D-Erythrose 4-phosphate + D-Fructose 6-phosphate <=> Sedoheptulose 7-phosphate + D-Glyceraldehyde 3-phosphate. Sedoheptulose 7-phosphate + D-Glyceraldehyde 3-phosphate <=> D-Erythrose 4-phosphate + D-Fructose 6-phosphate (R08575, EC 2.2.1.2). Catalysed by transaldolase: AO058_06880, AO058_15640, AO058_17435.
Step 3: Sedoheptulose 7-phosphate + D-Glyceraldehyde 3-phosphate <=> D-Ribose 5-phosphate + D-Xylulose 5-phosphate (R01641, EC 2.2.1.1). Catalysed by transketolase: AO058_06885, AO058_06890, AO058_16705, AO058_16710, AO058_17425.
Step 4: D-Xylulose 5-phosphate <=> D-Ribulose 5-phosphate. D-Ribulose 5-phosphate <=> D-Xylulose 5-phosphate (R01529, EC 5.1.3.1). Catalysed by ribulose-phosphate 3-epimerase: AO058_00200.
Step 5: D-Ribulose 5-phosphate <=> D-Ribose 5-phosphate. D-Ribose 5-phosphate <=> D-Ribulose 5-phosphate (R01056, EC 5.3.1.6). Catalysed by ribose 5-phosphate isomerase B: AO058_04150.

Coenzyme A biosynthesis, pantothenate => CoA (module M00120, complete in this genome):
Step 1: Pantothenate <=> D-4'-Phosphopantothenate. ATP + Pantothenate <=> ADP + D-4'-Phosphopantothenate (R03018, EC 2.7.1.33). Catalysed by type III pantothenate kinase: AO058_07160.
Step 2: D-4'-Phosphopantothenate <=> (R)-4'-Phosphopantothenoyl-L-cysteine. CTP + D-4'-Phosphopantothenate + L-Cysteine <=> CMP + Diphosphate + (R)-4'-Phosphopantothenoyl-L-cysteine (R04231, EC 6.3.2.5). Catalysed by phosphopantothenoylcysteine decarboxylase / phosphopantothenate---cysteine ligase: AO058_16455.
Step 3: (R)-4'-Phosphopantothenoyl-L-cysteine <=> Pantetheine 4'-phosphate. (R)-4'-Phosphopantothenoyl-L-cysteine <=> Pantetheine 4'-phosphate + CO2 (R03269, EC 4.1.1.36). Catalysed by phosphopantothenoylcysteine decarboxylase / phosphopantothenate---cysteine ligase: AO058_16455.
Step 4: Pantetheine 4'-phosphate <=> Dephospho-CoA. ATP + Pantetheine 4'-phosphate <=> Diphosphate + Dephospho-CoA (R03035, EC 2.7.7.3). Catalysed by pantetheine-phosphate adenylyltransferase: AO058_16380.
Step 5: Dephospho-CoA <=> CoA. ATP + Dephospho-CoA <=> ADP + CoA (R00130, EC 2.7.1.24). Catalysed by dephospho-CoA kinase: AO058_16405.

Biotin biosynthesis, pimeloyl-ACP/CoA => biotin (module M00123, complete in this genome):
Step 1: Pimeloyl-[acyl-carrier protein] <=> 8-Amino-7-oxononanoate. Pimeloyl-[acyl-carrier protein] + L-Alanine <=> 8-Amino-7-oxononanoate + Acyl-carrier protein + CO2 (R10124, EC 2.3.1.47). Catalysed by 8-amino-7-oxononanoate synthase: AO058_05345.
Step 2: New starting compound: Pimeloyl-CoA <=> 8-Amino-7-oxononanoate. Pimeloyl-CoA + L-Alanine <=> 8-Amino-7-oxononanoate + CoA + CO2 (R03210, EC 2.3.1.47). Catalysed by 8-amino-7-oxononanoate synthase: AO058_05345.
Step 3: 8-Amino-7-oxononanoate <=> 7,8-Diaminononanoate. S-Adenosyl-L-methionine + 8-Amino-7-oxononanoate <=> S-Adenosyl-4-methylthio-2-oxobutanoate + 7,8-Diaminononanoate (R03231, EC 2.6.1.62). Catalysed by adenosylmethionine---8-amino-7-oxononanoate aminotransferase: AO058_05360.
Step 4: 7,8-Diaminononanoate <=> Dethiobiotin. ATP + 7,8-Diaminononanoate + CO2 <=> ADP + Orthophosphate + Dethiobiotin (R03182, EC 6.3.3.3). Catalysed by dethiobiotin synthetase: AO058_05355.
Step 5: Dethiobiotin <=> Biotin. Dethiobiotin + Sulfur donor + 2 S-Adenosyl-L-methionine + 2 e- + 2 H+ <=> Biotin + 2 L-Methionine + 2 5'-Deoxyadenosine (R01078, EC 2.8.1.6). Catalysed by biotin synthase: AO058_05375.

UDP-ManNAc3NAcA biosynthesis, UDP-GlcNAc => UDP-ManNAc3NAcA (module M01035, complete in this genome):
Step 1: UDP-N-acetyl-alpha-D-glucosamine <=> UDP-N-acetyl-2-amino-2-deoxy-D-glucuronate. UDP-N-acetyl-alpha-D-glucosamine + 2 NAD+ + H2O <=> UDP-N-acetyl-2-amino-2-deoxy-D-glucuronate + 2 NADH + 2 H+ (R00421, EC 1.1.1.136). Catalysed by UDP-N-acetyl-D-glucosamine/UDP-N-acetyl-D-galactosamine dehydrogenase: AO058_10630.
Step 2: UDP-N-acetyl-2-amino-2-deoxy-D-glucuronate <=> UDP-2-acetamido-2-deoxy-alpha-D-ribo-hex-3-uluronate. UDP-N-acetyl-2-amino-2-deoxy-D-glucuronate + NAD+ <=> UDP-2-acetamido-2-deoxy-alpha-D-ribo-hex-3-uluronate + NADH + H+ (R10140, EC 1.1.1.335). Catalysed by UDP-N-acetyl-2-amino-2-deoxyglucuronate dehydrogenase: AO058_00385.
Step 3: UDP-2-acetamido-2-deoxy-alpha-D-ribo-hex-3-uluronate <=> UDP-2-acetamido-3-amino-2,3-dideoxy-alpha-D-glucuronate. UDP-2-acetamido-2-deoxy-alpha-D-ribo-hex-3-uluronate + L-Glutamate <=> UDP-2-acetamido-3-amino-2,3-dideoxy-alpha-D-glucuronate + 2-Oxoglutarate (R10141, EC 2.6.1.98). Catalysed by UDP-2-acetamido-2-deoxy-ribo-hexuluronate aminotransferase: AO058_00390, AO058_01140.
Step 4: UDP-2-acetamido-3-amino-2,3-dideoxy-alpha-D-glucuronate <=> UDP-2,3-diacetamido-2,3-dideoxy-alpha-D-glucuronate. Acetyl-CoA + UDP-2-acetamido-3-amino-2,3-dideoxy-alpha-D-glucuronate <=> CoA + UDP-2,3-diacetamido-2,3-dideoxy-alpha-D-glucuronate (R10100, EC 2.3.1.201). Catalysed by UDP-2-acetamido-3-amino-2,3-dideoxy-glucuronate N-acetyltransferase: AO058_00395.
Step 5: UDP-2,3-diacetamido-2,3-dideoxy-alpha-D-glucuronate <=> UDP-2,3-diacetamido-2,3-dideoxy-alpha-D-mannuronate (R09600, EC 5.1.3.23). Catalysed by UDP-GlcNAc3NAcA epimerase: AO058_00370.

Adenine ribonucleotide biosynthesis, IMP => ADP,ATP (module M00049, complete in this genome):
Step 1: IMP <=> N6-(1,2-Dicarboxyethyl)-AMP. GTP + IMP + L-Aspartate <=> GDP + Orthophosphate + N6-(1,2-Dicarboxyethyl)-AMP (R01135, EC 6.3.4.4). Catalysed by adenylosuccinate synthase: AO058_16140.
Step 2: N6-(1,2-Dicarboxyethyl)-AMP <=> AMP. N6-(1,2-Dicarboxyethyl)-AMP <=> Fumarate + AMP (R01083, EC 4.3.2.2). Catalysed by adenylosuccinate lyase: AO058_13915.
Step 3: AMP <=> ADP. ATP + AMP <=> 2 ADP (R00127, EC 2.7.4.3). Catalysed by adenylate kinase: AO058_01895.
Step 4: ADP <=> ATP. ATP + NDP <=> ADP + Nucleoside triphosphate (R00331, EC 2.7.4.6). Catalysed by nucleoside-diphosphate kinase: AO058_16080.

CMP-KDO biosynthesis, ribulose-5P => CMP-KDO (module M00063, complete in this genome):
Step 1: D-Ribulose 5-phosphate <=> D-Arabinose 5-phosphate. D-Arabinose 5-phosphate <=> D-Ribulose 5-phosphate (R01530, EC 5.3.1.13). Catalysed by arabinose-5-phosphate isomerase: AO058_08030.
Step 2: D-Arabinose 5-phosphate <=> 3-Deoxy-D-manno-octulosonate 8-phosphate. 3-Deoxy-D-manno-octulosonate 8-phosphate + Orthophosphate <=> Phosphoenolpyruvate + D-Arabinose 5-phosphate + H2O (R03254, EC 2.5.1.55). Catalysed by 2-dehydro-3-deoxyphosphooctonate aldolase (KDO 8-P synthase): AO058_16975.
Step 3: 3-Deoxy-D-manno-octulosonate 8-phosphate <=> 3-Deoxy-D-manno-octulosonate. 3-Deoxy-D-manno-octulosonate 8-phosphate + H2O <=> 3-Deoxy-D-manno-octulosonate + Orthophosphate (R03350, EC 3.1.3.45). Catalysed by 3-deoxy-D-manno-octulosonate 8-phosphate phosphatase (KDO 8-P phosphatase): AO058_11655.
Step 4: 3-Deoxy-D-manno-octulosonate <=> CMP-3-deoxy-D-manno-octulosonate. CTP + 3-Deoxy-D-manno-octulosonate <=> Diphosphate + CMP-3-deoxy-D-manno-octulosonate (R03351, EC 2.7.7.38). Catalysed by 3-deoxy-manno-octulosonate cytidylyltransferase (CMP-KDO synthetase): AO058_14280.

C1-unit interconversion, prokaryotes (module M00140, complete in this genome):
Step 1: Tetrahydrofolate <=> 5,10-Methylenetetrahydrofolate. 5,10-Methylenetetrahydrofolate + Glycine + H2O <=> Tetrahydrofolate + L-Serine (R00945, EC 2.1.2.1). Catalysed by glycine hydroxymethyltransferase: glyA (AO058_15660).
Step 2: 5,10-Methylenetetrahydrofolate <=> 5,10-Methenyltetrahydrofolate. 5,10-Methylenetetrahydrofolate + NADP+ <=> 5,10-Methenyltetrahydrofolate + NADPH (R01220, EC 1.5.1.5). Catalysed by methylenetetrahydrofolate dehydrogenase (NADP+) / methenyltetrahydrofolate cyclohydrolase: AO058_01570.
Step 3: 5,10-Methenyltetrahydrofolate <=> 10-Formyltetrahydrofolate. 5,10-Methenyltetrahydrofolate + H2O <=> 10-Formyltetrahydrofolate + H+ (R01655, EC 3.5.4.9). Catalysed by methylenetetrahydrofolate dehydrogenase (NADP+) / methenyltetrahydrofolate cyclohydrolase: AO058_01570.
Step 4: 10-Formyltetrahydrofolate <=> Tetrahydrofolate. Tetrahydrofolate + Formate + ATP <=> ADP + Orthophosphate + 10-Formyltetrahydrofolate (R00943, EC 6.3.4.3). Catalysed by formate--tetrahydrofolate ligase: AO058_15205.

Histidine degradation, histidine => N-formiminoglutamate => glutamate (module M00045, complete in this genome):
Step 1: L-Histidine <=> Urocanate. L-Histidine <=> Urocanate + Ammonia (R01168, EC 4.3.1.3). Catalysed by histidine ammonia-lyase: AO058_06780, AO058_11160, AO058_12620.
Step 2: Urocanate <=> 4-Imidazolone-5-propanoate. 4-Imidazolone-5-propanoate <=> Urocanate + H2O (R02914, EC 4.2.1.49). Catalysed by urocanate hydratase: AO058_06785, AO058_07550.
Step 3: 4-Imidazolone-5-propanoate <=> N-Formimino-L-glutamate. 4-Imidazolone-5-propanoate + H2O <=> N-Formimino-L-glutamate (R02288, EC 3.5.2.7). Catalysed by imidazolonepropionase: AO058_16225.
Step 4: N-Formimino-L-glutamate <=> N-Formyl-L-glutamate. Reaction R02286.
Step 5: N-Formyl-L-glutamate <=> L-Glutamate. Reaction R00525.
* Alternative to steps 4-5: N-Formimino-L-glutamate <=> L-Glutamate. N-Formimino-L-glutamate + H2O <=> L-Glutamate + Formamide (R02285, EC 3.5.3.8). Catalysed by formiminoglutamase: AO058_16230.

Assimilatory sulfate reduction, sulfate => H2S (module M00176, complete in this genome):
Step 1: Sulfate <=> Adenylyl sulfate. ATP + Sulfate <=> Diphosphate + Adenylyl sulfate (R00529, EC 2.7.7.4). Catalysed by sulfate adenylyltransferase subunit 1: AO058_10610; sulfate adenylyltransferase subunit 2: AO058_10605.
Step 2: Adenylyl sulfate <=> 3'-Phosphoadenylyl sulfate. ATP + Adenylyl sulfate <=> ADP + 3'-Phosphoadenylyl sulfate (R00509, EC 2.7.1.25). Catalysed by adenylylsulfate kinase: AO058_10600.
Step 3: 3'-Phosphoadenylyl sulfate <=> Sulfite. Thioredoxin + 3'-Phosphoadenylyl sulfate <=> Thioredoxin disulfide + Sulfite + Adenosine 3',5'-bisphosphate (R02021, EC 1.8.4.8). Catalysed by phosphoadenosine phosphosulfate reductase: AO058_00905.
Step 4: Sulfite <=> Hydrogen sulfide. Hydrogen sulfide + 6 Oxidized ferredoxin + 3 H2O <=> Sulfite + 6 Reduced ferredoxin + 6 H+ (R00859, EC 1.8.7.1). Catalysed by sulfite reductase (ferredoxin): AO058_00900.

Glycine cleavage system (module M00621, complete in this genome):
Step 1: Glycine + Lipoylprotein <=> [Protein]-S8-aminomethyldihydrolipoyllysine + CO2 (R03425, EC 1.4.4.2). Catalysed by glycine cleavage system P protein (glycine dehydrogenase): AO058_01930.
Step 2: [Protein]-S8-aminomethyldihydrolipoyllysine + Tetrahydrofolate <=> Dihydrolipoylprotein + 5,10-Methylenetetrahydrofolate + Ammonia (R04125, EC 2.1.2.10). Catalysed by glycine cleavage system T protein (aminomethyltransferase): AO058_11150.
Step 3: Dihydrolipoylprotein <=> Lipoylprotein. Dihydrolipoylprotein + NAD+ <=> Lipoylprotein + NADH + H+ (R03815, EC 1.8.1.4). Catalysed by dihydrolipoyl dehydrogenase: AO058_06265, AO058_14615, AO058_14955.
Step 4: From the substrate of step 2: Glycine + Tetrahydrofolate <=> Ammonia + 5,10-Methylenetetrahydrofolate. Glycine + Tetrahydrofolate + NAD+ <=> 5,10-Methylenetetrahydrofolate + Ammonia + CO2 + NADH + H+ (R01221, EC 1.4.1.27). Catalysed by glycine cleavage system P protein (glycine dehydrogenase): AO058_01930; dihydrolipoyl dehydrogenase: AO058_06265, AO058_14615, AO058_14955; glycine cleavage system T protein (aminomethyltransferase): AO058_11150.

Galactose degradation, Leloir pathway, galactose => alpha-D-glucose-1P (module M00632, complete in this genome):
Step 1: D-Galactose <=> alpha-D-Galactose (R10619, EC 5.1.3.3). Catalysed by aldose 1-epimerase: AO058_07035, AO058_09805, AO058_17530, AO058_17605.
Step 2: alpha-D-Galactose <=> alpha-D-Galactose 1-phosphate. ATP + alpha-D-Galactose <=> ADP + alpha-D-Galactose 1-phosphate (R01092, EC 2.7.1.6). Catalysed by galactokinase: AO058_02060, AO058_17665.
Step 3: alpha-D-Galactose 1-phosphate + UDP-glucose <=> UDP-alpha-D-galactose + D-Glucose 1-phosphate. UDP-glucose + alpha-D-Galactose 1-phosphate <=> D-Glucose 1-phosphate + UDP-alpha-D-galactose (R00955, EC 2.7.7.12). Catalysed by UDPglucose--hexose-1-phosphate uridylyltransferase: AO058_02065, AO058_17670.
Step 4: UDP-alpha-D-galactose <=> UDP-glucose. UDP-glucose <=> UDP-alpha-D-galactose (R00291, EC 5.1.3.2). Catalysed by UDP-glucose 4-epimerase: AO058_12035, AO058_17660.

Fatty acid biosynthesis, initiation (module M00082, complete in this genome):
Step 1: Acetyl-CoA <=> Malonyl-CoA. ATP + Acetyl-CoA + HCO3- <=> ADP + Orthophosphate + Malonyl-CoA (R00742, EC 6.4.1.2). Catalysed by acetyl-CoA carboxylase, biotin carboxylase subunit: AO058_04605; acetyl-CoA carboxylase carboxyl transferase subunit alpha: AO058_16690; acetyl-CoA carboxylase carboxyl transferase subunit beta: AO058_00160; acetyl-CoA carboxylase biotin carboxyl carrier protein: AO058_04600.
Step 2: Malonyl-CoA <=> Malonyl-[acyl-carrier protein]. Malonyl-CoA + Acyl-carrier protein <=> CoA + Malonyl-[acyl-carrier protein] (R01626, EC 2.3.1.39). Catalysed by [acyl-carrier-protein] S-malonyltransferase: AO058_01130.
Step 3: From the substrate of step 1: Acetyl-CoA <=> Acetyl-[acyl-carrier protein]. Reaction R01624.
Step 4: Acetyl-[acyl-carrier protein] + Malonyl-[acyl-carrier protein] <=> Acetoacetyl-[acp]. Reaction R04355 (AO058_12220, AO058_12590, AO058_03775, AO058_05370), as in step 1 of module M00083.
* Alternative to steps 3-4: Acetyl-CoA + Malonyl-[acyl-carrier protein] <=> Acetoacetyl-[acp]. Acetyl-CoA + Malonyl-[acyl-carrier protein] <=> Acetoacetyl-[acp] + CoA + CO2 (R10707, EC 2.3.1.180). Catalysed by 3-oxoacyl-[acyl-carrier-protein] synthase III: AO058_01935, AO058_04595, AO058_08345.

dTDP-L-Rha biosynthesis, Glc-1P => dTDP-L-Rha (module M00793, complete in this genome):
Step 1: D-Glucose 1-phosphate <=> dTDP-glucose. dTTP + D-Glucose 1-phosphate <=> Diphosphate + dTDP-glucose (R02328, EC 2.7.7.24). Catalysed by glucose-1-phosphate thymidylyltransferase: AO058_04705, AO058_10590, AO058_10650.
Step 2: dTDP-glucose <=> dTDP-4-oxo-6-deoxy-D-glucose. dTDP-glucose <=> dTDP-4-oxo-6-deoxy-D-glucose + H2O (R06513, EC 4.2.1.46). Catalysed by dTDP-glucose 4,6-dehydratase: AO058_04005, AO058_10585, AO058_10645.
Step 3: dTDP-4-oxo-6-deoxy-D-glucose <=> dTDP-4-dehydro-beta-L-rhamnose (R06514, EC 5.1.3.13). Catalysed by dTDP-4-dehydrorhamnose 3,5-epimerase: AO058_04015.
Step 4: dTDP-4-dehydro-beta-L-rhamnose <=> dTDP-L-rhamnose. dTDP-L-rhamnose + NADP+ <=> dTDP-4-dehydro-beta-L-rhamnose + NADPH + H+ (R02777, EC 1.1.1.133). Catalysed by dTDP-4-dehydrorhamnose reductase: AO058_00340, AO058_04010.

Lipoic acid biosynthesis, plants and bacteria, octanoyl-ACP => dihydrolipoyl-E2/H (module M00881, complete in this genome):
Step 1: Octanoyl-[acp] <=> [Lipoyl-carrier protein E2]-N6-octanoyl-L-lysine. Octanoyl-[acp] + Lipoyl-carrier protein E2 <=> [Lipoyl-carrier protein E2]-N6-octanoyl-L-lysine + Acyl-carrier protein (R12427, EC 2.3.1.181). Catalysed by lipoyl(octanoyl) transferase: AO058_07395.
Step 2: [Lipoyl-carrier protein E2]-N6-octanoyl-L-lysine <=> Enzyme N6-(dihydrolipoyl)lysine. [Lipoyl-carrier protein E2]-N6-octanoyl-L-lysine + [Fe-S] cluster scaffold protein carrying a [4Fe-4S]2+ cluster + 2 S-Adenosyl-L-methionine + 2 Reduced [2Fe-2S] ferredoxin + 8 H+ <=> Enzyme N6-(dihydrolipoyl)lysine + [Fe-S] cluster scaffold protein + 2 Hydrogen sulfide + 4 Fe2+ + 2 L-Methionine + 2 5'-Deoxyadenosine + 2 Oxidized [2Fe-2S] ferredoxin (R12423, EC 2.8.1.8). Catalysed by lipoyl synthase: AO058_09405.
Step 3: From the substrate of step 1: Octanoyl-[acp] <=> [Glycine cleavage system H]-N6-octanoyl-L-lysine. Octanoyl-[acp] + Glycine cleavage system H <=> [Glycine cleavage system H]-N6-octanoyl-L-lysine + Acyl-carrier protein (R12428, EC 2.3.1.181). Catalysed by lipoyl(octanoyl) transferase: AO058_07395.
Step 4: [Glycine cleavage system H]-N6-octanoyl-L-lysine <=> Dihydrolipoylprotein. [Glycine cleavage system H]-N6-octanoyl-L-lysine + [Fe-S] cluster scaffold protein carrying a [4Fe-4S]2+ cluster + 2 S-Adenosyl-L-methionine + 2 Reduced [2Fe-2S] ferredoxin + 8 H+ <=> Dihydrolipoylprotein + [Fe-S] cluster scaffold protein + 2 Hydrogen sulfide + 4 Fe2+ + 2 L-Methionine + 2 5'-Deoxyadenosine + 2 Oxidized [2Fe-2S] ferredoxin (R12424, EC 2.8.1.8). Catalysed by lipoyl synthase: AO058_09405.

Proline metabolism (module M00972, complete in this genome):
Step 1: L-Ornithine <=> L-Glutamate 5-semialdehyde. L-Ornithine + 2-Oxoglutarate <=> L-Glutamate 5-semialdehyde + L-Glutamate (R00667, EC 2.6.1.13). Catalysed by ornithine--oxo-acid transaminase: rocD (AO058_14130).
Step 2: L-Glutamate 5-semialdehyde <=> (S)-1-Pyrroline-5-carboxylate. L-Glutamate 5-semialdehyde <=> (S)-1-Pyrroline-5-carboxylate + H2O (R03314). Non-enzymatic.
Step 3: (S)-1-Pyrroline-5-carboxylate <=> L-Proline. L-Proline + NAD+ <=> (S)-1-Pyrroline-5-carboxylate + NADH + H+ (R01248, EC 1.5.1.2). Catalysed by pyrroline-5-carboxylate reductase: AO058_10280, AO058_10895. Alternatively: L-Proline + NADP+ <=> (S)-1-Pyrroline-5-carboxylate + NADPH + H+ (R01251, EC 1.5.1.2). Catalysed by pyrroline-5-carboxylate reductase: AO058_10280, AO058_10895.
Step 4: L-Proline <=> (S)-1-Pyrroline-5-carboxylate. L-Proline + Quinone <=> (S)-1-Pyrroline-5-carboxylate + Hydroquinone (R01253, EC 1.5.5.2). Catalysed by proline dehydrogenase: AO058_11130, AO058_17215.

UDP-GalNAcA biosynthesis, UDP-GlcNAc => UDP-GalNAcA (module M01036, complete in this genome):
Step 1: UDP-N-acetyl-alpha-D-glucosamine <=> UDP-N-acetyl-2-amino-2-deoxy-D-glucuronate. Reaction R00421 (AO058_10630), as in step 1 of module M01035.
Step 2: UDP-N-acetyl-2-amino-2-deoxy-D-glucuronate <=> UDP-N-acetyl-D-galactosaminuronic acid (R08706, EC 5.1.3.45). Catalysed by UDP-N-acetylglucosamine/UDP-N-acetyl-alpha-D-glucosaminouronate 4-epimerase: AO058_10615.
Step 3: From the substrate of step 1: UDP-N-acetyl-alpha-D-glucosamine <=> UDP-N-acetyl-D-galactosamine (R00418, EC 5.1.3.7). Catalysed by UDP-N-acetylglucosamine/UDP-N-acetyl-alpha-D-glucosaminouronate 4-epimerase: AO058_10615.
Step 4: UDP-N-acetyl-D-galactosamine <=> UDP-N-acetyl-D-galactosaminuronic acid. UDP-N-acetyl-D-galactosamine + 2 NAD+ + H2O <=> UDP-N-acetyl-D-galactosaminuronic acid + 2 NADH + 2 H+ (R06894, EC 1.1.1.-). Catalysed by UDP-N-acetyl-D-glucosamine/UDP-N-acetyl-D-galactosamine dehydrogenase: AO058_10630.

Zeaxanthin biosynthesis, lycopene => beta-carotene => zeaxanthin (module M01045, complete in this genome):
Step 1: Lycopene <=> gamma-Carotene (R05341, EC 5.5.1.19). Catalysed by lycopene beta-cyclase: AO058_16790.
Step 2: gamma-Carotene <=> beta-Carotene (R03824, EC 5.5.1.19). Catalysed by lycopene beta-cyclase: AO058_16790.
Step 3: beta-Carotene => beta-Cryptoxanthin. beta-Carotene + 2 Reduced ferredoxin + H+ + Oxygen <=> beta-Cryptoxanthin + 2 Oxidized ferredoxin + H2O (R07558, EC 1.14.15.24). Catalysed by beta-carotene 3-hydroxylase: AO058_16785.
Step 4: beta-Cryptoxanthin => Zeaxanthin. beta-Cryptoxanthin + 2 Reduced ferredoxin + H+ + Oxygen <=> Zeaxanthin + 2 Oxidized ferredoxin + H2O (R07559, EC 1.14.15.24). Catalysed by beta-carotene 3-hydroxylase: AO058_16785.

C10-C20 isoprenoid biosynthesis, bacteria (module M00364, complete in this genome):
Step 1: Dimethylallyl diphosphate + Isopentenyl diphosphate <=> Geranyl diphosphate. Dimethylallyl diphosphate + Isopentenyl diphosphate <=> Diphosphate + Geranyl diphosphate (R01658, EC 2.5.1.1). Catalysed by geranylgeranyl diphosphate synthase, type II: AO058_02770.
Step 2: Geranyl diphosphate + Isopentenyl diphosphate <=> trans,trans-Farnesyl diphosphate. Geranyl diphosphate + Isopentenyl diphosphate <=> Diphosphate + trans,trans-Farnesyl diphosphate (R02003, EC 2.5.1.10). Catalysed by geranylgeranyl diphosphate synthase, type II: AO058_02770.
Step 3: trans,trans-Farnesyl diphosphate + Isopentenyl diphosphate <=> Geranylgeranyl diphosphate. trans,trans-Farnesyl diphosphate + Isopentenyl diphosphate <=> Diphosphate + Geranylgeranyl diphosphate (R02061, EC 2.5.1.29). Catalysed by geranylgeranyl diphosphate synthase, type II: AO058_02770.

Proline biosynthesis, glutamate => proline (module M00015, complete in this genome):
Step 1: L-Glutamate <=> L-Glutamyl 5-phosphate. ATP + L-Glutamate <=> ADP + L-Glutamyl 5-phosphate (R00239, EC 2.7.2.11). Catalysed by glutamate 5-kinase: AO058_10890.
Step 2: L-Glutamyl 5-phosphate <=> L-Glutamate 5-semialdehyde. L-Glutamate 5-semialdehyde + Orthophosphate + NADP+ <=> L-Glutamyl 5-phosphate + NADPH + H+ (R03313, EC 1.2.1.41). Catalysed by glutamate-5-semialdehyde dehydrogenase: AO058_10885.
Step 3: L-Glutamate 5-semialdehyde <=> (S)-1-Pyrroline-5-carboxylate. L-Glutamate 5-semialdehyde <=> (S)-1-Pyrroline-5-carboxylate + H2O (R03314). Non-enzymatic.
Step 4: (S)-1-Pyrroline-5-carboxylate <=> L-Proline. Reaction R01251 (AO058_10280, AO058_10895), as in step 3 of module M00972.

Phosphatidylethanolamine (PE) biosynthesis, PA => PS => PE (module M00093, complete in this genome):
Step 1: Phosphatidate <=> CDP-diacylglycerol. CTP + Phosphatidate <=> Diphosphate + CDP-diacylglycerol (R01799, EC 2.7.7.41). Catalysed by phosphatidate cytidylyltransferase: AO058_09460.
Step 2: CDP-diacylglycerol <=> Phosphatidylserine. CDP-diacylglycerol + L-Serine <=> CMP + Phosphatidylserine (R01800, EC 2.7.8.8). Catalysed by CDP-diacylglycerol---serine O-phosphatidyltransferase: AO058_08010.
Step 3: Phosphatidylserine <=> Phosphatidylethanolamine. Phosphatidylserine <=> Phosphatidylethanolamine + CO2 (R02055, EC 4.1.1.65). Catalysed by phosphatidylserine decarboxylase: AO058_09455.

Glycogen biosynthesis, glucose-1P => glycogen/starch (module M00854, complete in this genome):
Step 1: D-Glucose 1-phosphate <=> UDP-glucose. Reaction R00289.
Step 2: UDP-glucose <=> Amylose. Reaction R00292.
Step 3: From the substrate of step 1: D-Glucose 1-phosphate <=> ADP-glucose. ATP + D-Glucose 1-phosphate <=> Diphosphate + ADP-glucose (R00948, EC 2.7.7.27). Catalysed by glucose-1-phosphate adenylyltransferase: glgC (AO058_02375).
Step 4: ADP-glucose <=> Amylose. ADP-glucose + Amylose <=> ADP + Amylose (R02421, EC 2.4.1.21). Catalysed by starch synthase: AO058_02370, AO058_05270.
Step 5: Amylose <=> Starch (R02110, EC 2.4.1.18). Catalysed by 1,4-alpha-glucan branching enzyme: AO058_02380.

GDP-Man biosynthesis, Fru-6P => GDP-Man (module M01000, complete in this genome):
Step 1: D-Fructose 6-phosphate <=> D-Mannose 6-phosphate. D-Mannose 6-phosphate <=> D-Fructose 6-phosphate (R00772, EC 5.3.1.8). Catalysed by mannose-6-phosphate isomerase: AO058_12745.
Step 2: D-Mannose 6-phosphate <=> D-Mannose 1-phosphate (R01818, EC 5.4.2.8). Catalysed by phosphomannomutase: AO058_10520.
Step 3: D-Mannose 1-phosphate <=> GDP-mannose. GTP + D-Mannose 1-phosphate <=> Diphosphate + GDP-mannose (R00885, EC 2.7.7.13). Catalysed by mannose-1-phosphate guanylyltransferase: AO058_01970.

Phosphate acetyltransferase-acetate kinase pathway, acetyl-CoA => acetate (module M00579, complete in this genome):
Step 1: Acetyl-CoA <=> Acetyl phosphate. Acetyl-CoA + Orthophosphate <=> CoA + Acetyl phosphate (R00230, EC 2.3.1.8). Catalysed by phosphate acetyltransferase: AO058_14175.
Step 2: Acetyl phosphate <=> Acetate. ATP + Acetate <=> ADP + Acetyl phosphate (R00315, EC 2.7.2.1). Catalysed by acetate kinase: AO058_14170.

UDP-GlcA/GalA biosynthesis, UDP-Glc => UDP-GlcA => UDP-GalA (module M00999, complete in this genome):
Step 1: UDP-glucose <=> UDP-glucuronate. UDP-glucose + H2O + 2 NAD+ <=> UDP-glucuronate + 2 NADH + 2 H+ (R00286, EC 1.1.1.22). Catalysed by UDPglucose 6-dehydrogenase: AO058_10635.
Step 2: UDP-glucuronate <=> UDP-D-galacturonate (R01385, EC 5.1.3.6). Catalysed by UDP-glucuronate 4-epimerase: AO058_10640.

Tetrahydrofolate biosynthesis, GTP => THF (module M00126, partly present):
Step 1: GTP <=> Formamidopyrimidine nucleoside triphosphate. GTP + H2O <=> Formamidopyrimidine nucleoside triphosphate (R00428, EC 3.5.4.16). Catalysed by GTP cyclohydrolase IA: AO058_01300, AO058_13110.
Step 2: Formamidopyrimidine nucleoside triphosphate <=> 2,5-Diaminopyrimidine nucleoside triphosphate. Formamidopyrimidine nucleoside triphosphate + H2O <=> 2,5-Diaminopyrimidine nucleoside triphosphate + Formate (R05046, EC 3.5.4.16). Catalysed by GTP cyclohydrolase IA: AO058_01300, AO058_13110.
Step 3: 2,5-Diaminopyrimidine nucleoside triphosphate <=> 2,5-Diamino-6-(5'-triphosphoryl-3',4'-trihydroxy-2'-oxopentyl)-amino-4-oxopyrimidine (R05048, EC 3.5.4.16). Catalysed by GTP cyclohydrolase IA: AO058_01300, AO058_13110.
Step 4: 2,5-Diamino-6-(5'-triphosphoryl-3',4'-trihydroxy-2'-oxopentyl)-amino-4-oxopyrimidine <=> 7,8-Dihydroneopterin 3'-triphosphate. 7,8-Dihydroneopterin 3'-triphosphate + H2O <=> 2,5-Diamino-6-(5'-triphosphoryl-3',4'-trihydroxy-2'-oxopentyl)-amino-4-oxopyrimidine (R04639, EC 3.5.4.16). Catalysed by GTP cyclohydrolase IA: AO058_01300, AO058_13110.
Step 5: 7,8-Dihydroneopterin 3'-triphosphate <=> Dihydroneopterin phosphate. Reaction R04638.
Step 6: Dihydroneopterin phosphate <=> 7,8-Dihydroneopterin. Reaction R04621.
Step 7: 7,8-Dihydroneopterin <=> 6-(Hydroxymethyl)-7,8-dihydropterin. 7,8-Dihydroneopterin <=> Glycolaldehyde + 6-(Hydroxymethyl)-7,8-dihydropterin (R03504, EC 4.1.2.25). Catalysed by 7,8-dihydroneopterin aldolase/epimerase/oxygenase: AO058_04120.
Step 8: 6-(Hydroxymethyl)-7,8-dihydropterin <=> 6-Hydroxymethyl-7,8-dihydropterin diphosphate. Reaction R03503.
Step 9: From the product of step 7: 6-(Hydroxymethyl)-7,8-dihydropterin <=> Dihydropteroate. 6-(Hydroxymethyl)-7,8-dihydropterin + 4-Aminobenzoate <=> Dihydropteroate + H2O (R03066, EC 2.5.1.15). Catalysed by dihydropteroate synthase: AO058_17970.
Step 10: From the product of step 8: 6-Hydroxymethyl-7,8-dihydropterin diphosphate <=> Dihydropteroate. 6-Hydroxymethyl-7,8-dihydropterin diphosphate + 4-Aminobenzoate <=> Diphosphate + Dihydropteroate (R03067, EC 2.5.1.15). Catalysed by dihydropteroate synthase: AO058_17970.
Step 11: Dihydropteroate <=> Dihydrofolate. ATP + Dihydropteroate + L-Glutamate <=> ADP + Orthophosphate + Dihydrofolate (R02237, EC 6.3.2.12, 6.3.2.17). Catalysed by dihydrofolate synthase / folylpolyglutamate synthase: AO058_07620.
Step 12: Dihydrofolate <=> Tetrahydrofolate. Tetrahydrofolate + NAD+ <=> Dihydrofolate + NADH + H+ (R00936, EC 1.5.1.3). Catalysed by dihydrofolate reductase: AO058_01115. Alternatively: Tetrahydrofolate + NADP+ <=> Dihydrofolate + NADPH + H+ (R00939, EC 1.5.1.3). Catalysed by dihydrofolate reductase: AO058_01115.

Pentose phosphate pathway (Pentose phosphate cycle) (module M00004, partly present):
Step 1: beta-D-Glucose 6-phosphate <=> D-Glucono-1,5-lactone 6-phosphate. Reaction R02736 or R10907.
Step 2: D-Glucono-1,5-lactone 6-phosphate <=> 6-Phospho-D-gluconate. D-Glucono-1,5-lactone 6-phosphate + H2O <=> 6-Phospho-D-gluconate (R02035, EC 3.1.1.31). Catalysed by 6-phosphogluconolactonase: AO058_12000.
Step 3: 6-Phospho-D-gluconate <=> D-Ribulose 5-phosphate. 6-Phospho-D-gluconate + NADP+ <=> D-Ribulose 5-phosphate + CO2 + NADPH + H+ (R01528, EC 1.1.1.44). Catalysed by 6-phosphogluconate dehydrogenase: AO058_12880. Alternatively: 6-Phospho-D-gluconate + NAD+ <=> D-Ribulose 5-phosphate + CO2 + NADH + H+ (R10221, EC 1.1.1.343). Catalysed by 6-phosphogluconate dehydrogenase: AO058_12880.
Step 4: D-Ribulose 5-phosphate <=> D-Xylulose 5-phosphate. Reaction R01529 (AO058_00200), as in step 4 of module M00007.
Step 5: From the product of step 3: D-Ribulose 5-phosphate <=> D-Ribose 5-phosphate. Reaction R01056 (AO058_04150), as in step 5 of module M00007.
